Porphyrin and chlorophyll metabolism in Neisseria gonorrhoeae NCCP11945
Subsystem of 521006.8 (emmamglass/PATHGENN), a genome-scale metabolic model of Neisseria gonorrhoeae NCCP11945. It holds 16 reactions and 21 genes.
The model file names no subsystems; reactions are grouped by the subsystem or pathway that their identifiers have in BiGG, VMH, KEGG or MetaCyc, so a group may be only a fragment of its pathway.
Gene identifiers with a prefix, such as pth:PTH_0951, appear to be sequence matches in KEGG and can belong to other species.

reaction | equation | compartment | EC | gene rule | PMID
S-Adenosyl-L-Methionine:Cobalt-Precorrin-5B (C1)-Methyltransferase | Cobalt-precorrin 5B + S-Adenosyl-L-methionine <-> Cobalt-precorrin 6 + S-Adenosyl-homocysteine + H+ | cytosol | 2.1.1.195 | pth:PTH_0951 or fpr:FP2_02770 or fpra:CG447_11805 | -
Uroporphyrinogen Methyltransferase | UroporphyrinogenIII + 2 S-Adenosyl-L-methionine <-> Precorrin 2 + 2 S-Adenosyl-homocysteine + H+ | cytosol | 2.1.1.107 | ngk:NGK_0517 | -
Ferroxidase, Iron Ii:Oxygen Oxidoreductase | 4 Fe2+ + O2 + 4 H+ <-> 4 fe3 + 2 H2O | cytosol | 1.16.3.1 | txi:TH3_14525 or ngk:NGK_1016 or nme:NMB1207 | -
(S)-4-Amino-5-oxopentanoate 4,5-aminomutase | L-Glutamate1-semialdehyde <-> 5-Aminolevulinate | cytosol | 5.4.3.8 | ngk:NGK_0050 or nfa:NFA_14400 | -
5-Aminolevulinate hydro-lyase(adding 5-aminolevulinate and | 2 5-Aminolevulinate -> 2 H2O + H+ + Porphobilinogen | cytosol | 4.2.1.24 | ngk:NGK_0545 | -
(4-[2-carboxyethyl]-3-[carboxymethyl]pyrrol-2-yl)methyltransferase (hydrolysing) | 4 Porphobilinogen + H2O -> Hydroxymethylbilane + 4 NH3 | cytosol | 2.5.1.61, 4.3.1.8 | ngk:NGK_0193 | -
Hydroxymethylbilane hydro-lyase(cyclizing) | Hydroxymethylbilane <-> H2O + UroporphyrinogenIII | cytosol | 4.2.1.75 | ngo:NGO0359 | -
Uroporphyrinogen Iii Decarboxylase | 4 H+ + UroporphyrinogenIII -> 4 CO2 + CoproporphyrinogenIII | cytosol | 4.1.1.37 | ngk:NGK_0519 | -
Coproporphyrinogen-Iii:S-Adenosyl-L-Methionine Oxidoreductase(Decarboxylating) | CoproporphyrinogenIII + 2 S-Adenosyl-L-methionine <-> ProtoporphyrinogenIX + 2 CO2 + 2 L-Methionine + 2 5'-Deoxyadenosine | cytosol | 1.3.98.3, 1.3.99.22 | ngk:NGK_1880 or sth:STH483 | -
Magnesium-protoporphyrin IX chelatase | Mg + Protoporphyrin + H2O + ATP <-> Mg-protoporphyrin IX + ADP + Phosphate + 3 H+ | cytosol | 6.6.1.1 | ncy:NOCYR_3805 | -
RXN-10642 | UroporphyrinogenI + 4 H+ -> CoproporphyrinogenI + 4 CO2 | cytosol | 4.1.1.37 | ngk:NGK_0519 | -
CobT | Dimethylbenzimidazole + Nicotinate ribonucleotide <-> H+ + Niacin + alpha-Ribazole 5'-phosphate | cytosol | 2.4.2.21 | bpsa:BBU_1201 | -
alpha-ribazole 5-phosphate phosphatase | alpha-Ribazole 5'-phosphate + H2O -> alpha-Ribazole + Phosphate | cytosol | 3.1.3.73 | kre:GWK63_00375 | -
Anaerobic Cobalt Chelatase | Co2+ + Sirohydrochlorin <-> Cobalt-precorrin 2 + 2 H+ | cytosol | 4.99.1.3 | kal:KALB_1452 | -
Hydrogenobyrinic-Acid-A,C-Diamide:Cobalt Cobalt-Ligase (Adp-Forming) | Hydrogenobyrinate diamide + H2O + ATP + Co2+ <-> Cob(II)yrinate diamide + ADP + Phosphate + 5 H+ | cytosol | 6.6.1.2 | xba:C7S18_23995 | -
FCLT | Protoporphyrin + Fe2+ <-> Heme + 2 H+ | cytosol | 4.99.1.1 | ngk:NGK_0441 | -